Geraniol degradation in Escherichia coli 99 0741
Subsystem of AGORA2 Escherichia coli 99 0741, a genome-scale metabolic model of Escherichia coli 99 0741, version 2.01. It holds 4 reactions and 13 genes.

1. geranyl-diphosphate diphosphate-lyase [(3R)-linalool-forming] (GDPDPL)
   Geranyl diphosphate + Water <-> (3R)-Linalool + Diphosphate  (cytosol)
   Genes: WP_000424181.1 or EC970259_RS18090

2. geranial:NAD+ oxidoreductase (GRNLOR)
   Water + Nicotinamide adenine dinucleotide + trans-Citral <-> Geranic acid + 2 proton + Nicotinamide adenine dinucleotide - reduced  (cytosol)
   Genes: WP_001289165.1 or WP_000799956.1 or EC970259_RS09555

3. 3-hydroxy-5-methylhex-4-enoyl-CoA:NAD+ oxidoreductase (HMHOR)
   3-Hydroxy-5-methylhex-4-enoyl-CoA + Nicotinamide adenine dinucleotide <-> 5-Methyl-3-oxo-4-hexenoyl-CoA + proton + Nicotinamide adenine dinucleotide - reduced  (cytosol)
   Genes: EC970259_RS12290 or EC970259_RS01440

4. 3-hydroxy-3-(4-methylpent-3-en-1-yl)glutaryl-CoA acetate-lyase (HMPGCOAAL)
   3-Hydroxy-3-(4-methylpent-3-en-1-yl)glutaryl-CoA <-> 7-Methyl-3-oxo-6-octenoyl-CoA + Acetate  (cytosol)
   Genes: EC970259_RS11090 or WP_000123089.1 or EC970259_RS15885 or WP_001149831.1 or EC970259_RS00175 or WP_000224714.1

Genes: WP_000424181.1, EC970259_RS18090, WP_001289165.1, WP_000799956.1, EC970259_RS09555, EC970259_RS12290, EC970259_RS01440, EC970259_RS11090, WP_000123089.1, EC970259_RS15885, WP_001149831.1, EC970259_RS00175, WP_000224714.1